One subsystem of Path2Models BMID000000140369, a genome-scale metabolic model of Photobacterium profundum SS9: 2 reactions and 3 genes.
The model assigns no subsystems; reactions are grouped by the KEGG pathway of their KEGG reaction, so a group may be only a fragment of its pathway. Arrows are two-way because the pipeline did not curate directions.

- H(+) + NADH(2-) + 13-KODE <-> NAD(+) + 13(S)-HODE in the intracellular. 13-HODE:NAD+ oxidoreductase, encoded by PBPRA2418 or PBPRB0860. KEGG R07058.
- linoleate + 1-acylglycerophosphocholine <-> a 1,2-diacyl-sn-glycero-3-phosphocholine + H2O in the intracellular. Phosphatidylcholine 2-acylhydrolase (EC 3.1.1.4), encoded by PBPRA1301. KEGG R07064.

Genes: PBPRA2418, PBPRB0860, PBPRA1301

Subsystem: Linoleic acid metabolism